1249653.3 (emmamglass/PATHGENN): Metabolism of xenobiotics by cytochrome P450
Organism: Ehrlichia chaffeensis str. Liberty
20 reactions and 2 genes.
The model file names no subsystems; reactions are grouped by the subsystem or pathway that their identifiers have in BiGG, VMH, KEGG or MetaCyc, so a group may be only a fragment of its pathway.
Identifiers like ech:ECH_0847 are KEGG genes, often of other species, which seem to stand in for this genome's matching genes.

1. glutathione-S-transferase (rxn16246_c), EC 2.5.1.18
   GSH + 2,3-Epoxyaflatoxin B1 <-> Aflatoxin B1exo-8,9-epoxide-GSH  (cytosol)
   Genes: ech:ECH_0847

2. 1,1-Dichloroethylene-Epoxide:Glutathione S-(Chloroepoxyethyl)Transferase [2-(S-Glutathionyl)Acetyl-Chloride-Forming] (rxn04895_c), EC 2.5.1.18
   2,2-Dichlorooxirane + GSH <-> 2-(S-Glutathionyl)acetyl chloride + H+ + Cl-  (cytosol)
   Genes: ech:ECH_0847

3. Trichloroethene:Glutathione S-(1,2-Dichlorovinyl)Transferase (rxn04903_c), EC 2.5.1.18
   TCE + GSH <-> DCVG + H+ + Cl-  (cytosol)
   Genes: ech:ECH_0847

4. 2-(S-Glutathionyl)Acetyl-Chloride:Glutathione 2-(S-Glutathionyl)Acetyltransferase (rxn07181_c), EC 2.5.1.18
   GSH + 2-(S-Glutathionyl)acetyl chloride <-> 2-(S-Glutathionyl)acetyl glutathione + H+ + Cl-  (cytosol)
   Genes: ech:ECH_0847

5. Chloroacetyl-Chloride:Glutathione S-Chloroacetyltransferase (rxn04896_c), EC 2.5.1.18
   Chloroacetyl chloride + GSH <-> S-(2-Chloroacetyl)glutathione + H+ + Cl-  (cytosol)
   Genes: ech:ECH_0847

6. 1-Nitro-5-Hydroxy-6-Glutathionyl-5,6-Dihydronaphthalene Glutathione-Lyase (Epoxide-Forming) (rxn04832_c), EC 2.5.1.18
   1-Nitronaphthalene-5,6-oxide + GSH <-> 1-Nitro-5-hydroxy-6-glutathionyl-5,6-dihydronaphthalene  (cytosol)
   Genes: ech:ECH_0847

7. 1-Nitro-7-Hydroxy-8-Glutathionyl-7,8-Dihydronaphthalene Glutathione-Lyase (Epoxide-Forming) (rxn04830_c), EC 2.5.1.18
   1-Nitronaphthalene-7,8-oxide + GSH <-> 1-Nitro-7-hydroxy-8-glutathionyl-7,8-dihydronaphthalene  (cytosol)
   Genes: ech:ECH_0847

8. 2,3-Dihydro-2-S-Glutathionyl-3-Hydroxy Bromobenzene Glutathione-Lyase (Epoxide-Forming) (rxn04873_c), EC 2.5.1.18
   Bromobenzene-2,3-oxide + GSH <-> 2,3-Dihydro-2-S-glutathionyl-3-hydroxy bromobenzene  (cytosol)
   Genes: ech:ECH_0847

9. 7,8-dihydro-7-hydroxy-8-S-glutathionyl-benzo[a]pyrene hydrolase (rxn15652_c), EC 2.5.1.18
   Benzo[a]pyrene-cis-7,8-dihydrodiol + GSH <-> 7,8-Dihydro-7-hydroxy-8-S-glutathionyl-benzo[a]pyrene + H2O  (cytosol)
   Genes: ech:ECH_0847

10. (1S)-Hydroxy-(2S)-Glutathionyl-1,2-Dihydronaphthalene Glutathione-Lyase (Epoxide-Forming) (rxn04811_c), EC 2.5.1.18
   (1S,2R)-Naphthalene epoxide + GSH <-> (1S)-Hydroxy-(2S)-glutathionyl-1,2-dihydronaphthalene  (cytosol)
   Genes: ech:ECH_0847

11. S-(2,2-Dichloro-1-Hydroxy)Ethyl-Glutathione 2,2-Dichloroacetaldehyde-Lyase (Glutathione-Forming) (rxn04894_c), EC 2.5.1.18
   2,2-Dichloroacetaldehyde + GSH <-> S-(2,2-Dichloro-1-hydroxy)ethyl glutathione  (cytosol)
   Genes: ech:ECH_0847

12. 4,5-Dihydro-4-Hydroxy-5-S-Glutathionyl-Benzo[A]Pyrene Glutathione-Lyase (Epoxide-Forming) (rxn04886_c), EC 2.5.1.18
   Benzo[a]pyrene-4,5-oxide + GSH <-> 4,5-Dihydro-4-hydroxy-5-S-glutathionyl-benzo[a]pyrene  (cytosol)
   Genes: ech:ECH_0847

13. 2-Bromoacetaldehyde:Glutathione S-(Formylmethyl)Transferase (rxn31883_c), EC 2.5.1.18
   2-Bromoacetaldehyde + GSH <-> HBr + S-(Formylmethyl)glutathione + H+  (cytosol)
   Genes: ech:ECH_0847

14. 1,2-Dibromoethane:Glutathione Ethylenetransferase (rxn32152_c), EC 2.5.1.18
   1,2-Dibromoethane + GSH <-> Glutathione episulfonium ion + H+ + 2 HBr  (cytosol)
   Genes: ech:ECH_0847

15. (1R)-Glutathionyl-(2R)-Hydroxy-1,2-Dihydronaphthalene Glutathione-Lyase (Epoxide-Forming) (rxn04810_c), EC 2.5.1.18
   GSH + (1S,2R)-Naphthalene epoxide <-> (1R)-Glutathionyl-(2R)-hydroxy-1,2-dihydronaphthalene  (cytosol)
   Genes: ech:ECH_0847

16. 3,4-Dihydro-3-Hydroxy-4-S-Glutathionyl Bromobenzene Glutathione-Lyase (Epoxide-Forming) (rxn04872_c), EC 2.5.1.18
   Bromobenzene-3,4-oxide + GSH <-> 3,4-Dihydro-3-hydroxy-4-S-glutathionyl bromobenzene  (cytosol)
   Genes: ech:ECH_0847

17. 1-Nitro-5-Glutathionyl-6-Hydroxy-5,6-Dihydronaphthalene Glutathione-Lyase (Epoxide-Forming) (rxn04833_c), EC 2.5.1.18
   GSH + 1-Nitronaphthalene-5,6-oxide <-> 1-Nitro-5-glutathionyl-6-hydroxy-5,6-dihydronaphthalene  (cytosol)
   Genes: ech:ECH_0847

18. (1R)-Hydroxy-(2R)-Glutathionyl-1,2-Dihydronaphthalene Glutathione-Lyase (Epoxide-Forming) (rxn04809_c), EC 2.5.1.18
   (1R,2S)-Naphthalene epoxide + GSH <-> (1R)-Hydroxy-(2R)-glutathionyl-1,2-dihydronaphthalene  (cytosol)
   Genes: ech:ECH_0847

19. 1-Nitro-7-Glutathionyl-8-Hydroxy-7,8-Dihydronaphthalene Glutathione-Lyase (Epoxide-Forming) (rxn04831_c), EC 2.5.1.18
   GSH + 1-Nitronaphthalene-7,8-oxide <-> 1-Nitro-7-glutathionyl-8-hydroxy-7,8-dihydronaphthalene  (cytosol)
   Genes: ech:ECH_0847

20. Trichloroethanol:NAD+ oxidoreductase (rxn32682_c), EC 1.1.1.1
   Chloral hydrate + NADH + H+ <-> Trichloroethanol + H2O + NAD  (cytosol)
   Genes: myt:MYE_00095

Genes: ech:ECH_0847, myt:MYE_00095